Path2Models BMID000000142279: Pantothenate and CoA biosynthesis
Organism: Taylorella equigenitalis 14/56
15 reactions and 10 genes.
The model assigns no subsystems; reactions are grouped by the KEGG pathway of their KEGG reaction, so a group may be only a fragment of its pathway. Arrows are two-way because the pipeline did not curate directions.

reaction | equation | compartment | EC | gene rule | PMID
pyruvate:pyruvate acetaldehydetransferase (decarboxylating) | H(+) + 2 pyruvate <=> CO(2) + 2-acetyllactate | intracellular | 2.2.1.6, 4.1.3.18 | KUK_0173 or KUK_0174 | -
2,3-Dihydroxy-3-methylbutanoate:NADP+ oxidoreductase (isomerizing) | H(+) + 2-acetyllactate + NADPH <=> NADP(+) + 2,3-dihydroxy-3-methylbutanoate | intracellular | 1.1.1.86 | KUK_0175 | -
2,3-Dihydroxy-3-methylbutanoate hydro-lyase | 2,3-dihydroxy-3-methylbutanoate <=> H2O + 3-methyl-2-oxobutanoate | intracellular | 4.2.1.9 | KUK_1453 | -
N-[(R)-4'-Phosphopantothenoyl]-L-cysteine carboxy-lyase | H(+) + N-[(R)-4-phosphonatopantothenoyl]-L-cysteinate <=> CO(2) + D-pantetheine 4'-phosphate | intracellular | 4.1.1.36 | KUK_0256 | -
ATP:pantothenate 4'-phosphotransferase | H(+) + D-pantetheine 4'-phosphate + ADP <=> pantetheine + ATP | intracellular | 2.7.1.33, 2.7.1.34 | KUK_1065 | -
ATP:pantetheine-4'-phosphate adenylyltransferase | H(+) + ATP + D-pantetheine 4'-phosphate <=> diphosphate(3-) + 3'-dephospho-CoA(2-) | intracellular | 2.7.7.3 | KUK_1189 | -
ATP:dephospho-CoA 3'-phosphotransferase | H(+) + CoA + ADP <=> ATP + 3'-dephospho-CoA(2-) | intracellular | 2.7.1.24 | KUK_1459 | -
Dephospho-CoA nucleotidohydrolase | H2O + 3'-dephospho-CoA(2-) <=> 2 H(+) + AMP + D-pantetheine 4'-phosphate | intracellular | 3.6.1.9 | KUK_1189 | -
(R)-4'-Phosphopantothenate:L-cysteine ligase | H(+) + diphosphate(3-) + AMP + N-[(R)-4-phosphonatopantothenoyl]-L-cysteinate <=> ATP + (R)-4'-phosphopantothenate + L-cysteine zwitterion | intracellular | 6.3.2.5 | KUK_0256 | -
(R)-4'-Phosphopantothenate:L-cysteine ligase | (R)-4'-phosphopantothenate + L-cysteine zwitterion + CTP(3-) <=> H(+) + diphosphate(3-) + CMP + N-[(R)-4-phosphonatopantothenoyl]-L-cysteinate | intracellular | 6.3.2.5 | KUK_0256 | -
ATP:pantothenate 4'-phosphotransferase | H(+) + N-[(R)-4-phosphonatopantothenoyl]-L-cysteinate + ADP <=> ATP + N-[(R)-pantothenoyl]-L-cysteinate | intracellular | 2.7.1.33 | KUK_1065 | -
(R)-Pantoate:beta-alanine ligase (AMP-forming) | H(+) + diphosphate(3-) + AMP + (R)-pantothenate <=> beta-alanine zwitterion + ATP + (R)-pantoate | intracellular | 6.3.2.1 | KUK_1463 | -
Pantothenate amidohydrolase | H2O + (R)-pantothenate <=> beta-alanine zwitterion + (R)-pantoate | intracellular | 3.5.1.22 | KUK_1463 | -
ATP:pantothenate 4'-phosphotransferase | H(+) + (R)-4'-phosphopantothenate + ADP <=> ATP + (R)-pantothenate | intracellular | 2.7.1.33 | KUK_1065 | -
CoA:apo-[acyl-carrier-protein] pantetheinephosphotransferase | CoA + apo-[acyl-carrier protein] <=> adenosine 3',5'-bisphosphate + holo-[acyl-carrier protein] | intracellular | 2.7.8.-, 2.7.8.7 | KUK_0401 | -